Nucleotide metabolism - Caproicibacter fermentans
KEGG pathway cfem01232
Organism: Caproicibacter fermentans (Prokaryotes > Bacteria > Clostridia > Caproicibacter)
Genes are placed on KEGG's reference pathway by orthology. The organism may not use every step.
Class: Pathway map

## Guanine ribonucleotide biosynthesis, IMP => GDP,GTP (module M00050, partly present)
1. IMP => Xanthosine 5'-phosphate. IMP + NAD+ + H2O <=> Xanthosine 5'-phosphate + NADH + H+ (R01130, EC 1.1.1.205). Catalysed by IMP dehydrogenase: HCR03_15850.
2. Xanthosine 5'-phosphate => GMP. ATP + Xanthosine 5'-phosphate + Ammonia <=> AMP + Diphosphate + GMP (R01230, EC 6.3.5.2). Catalysed by GMP synthase (glutamine-hydrolysing): guaA (HCR03_02440). Alternatively: ATP + Xanthosine 5'-phosphate + L-Glutamine + H2O <=> AMP + Diphosphate + GMP + L-Glutamate (R01231, EC 6.3.5.2). Catalysed by GMP synthase (glutamine-hydrolysing): guaA.
3. GMP <=> GDP. ATP + GMP <=> ADP + GDP (R00332, EC 2.7.4.8). Catalysed by guanylate kinase: gmk (HCR03_03420).
4. GDP <=> GTP. Reaction R00330. No gene is listed for this step.

## Adenine ribonucleotide biosynthesis, IMP => ADP,ATP (module M00049, partly present)
1. IMP => N6-(1,2-Dicarboxyethyl)-AMP. GTP + IMP + L-Aspartate <=> GDP + Orthophosphate + N6-(1,2-Dicarboxyethyl)-AMP (R01135, EC 6.3.4.4). Catalysed by adenylosuccinate synthase: HCR03_02435.
2. N6-(1,2-Dicarboxyethyl)-AMP => AMP. N6-(1,2-Dicarboxyethyl)-AMP <=> Fumarate + AMP (R01083, EC 4.3.2.2). Catalysed by adenylosuccinate lyase: HCR03_02430.
3. AMP <=> ADP. ATP + AMP <=> 2 ADP (R00127, EC 2.7.4.3). Catalysed by adenylate kinase: HCR03_10345.
4. ADP <=> ATP. Reaction R00331. No gene is listed for this step.

## Pyrimidine ribonucleotide biosynthesis, UMP => UDP/UTP,CDP/CTP (module M00052, partly present)
1. UMP <=> UDP. ATP + UMP <=> ADP + UDP (R00158, EC 2.7.4.22). Catalysed by uridylate kinase: HCR03_02200.
2. UDP <=> UTP. Reaction R00156. No gene is listed for this step.
3. UTP => CTP. ATP + UTP + Ammonia <=> ADP + Orthophosphate + CTP (R00571, EC 6.3.4.2). Catalysed by CTP synthase: HCR03_01830. Alternatively: ATP + UTP + L-Glutamine + H2O <=> ADP + Orthophosphate + CTP + L-Glutamate (R00573, EC 6.3.4.2). Catalysed by CTP synthase: HCR03_01830.
4. CTP <=> CDP. Reaction R00570. No gene is listed for this step.

## Pyrimidine deoxyribonucleotide biosynthesis, UDP => dTTP (module M00938, partly present)
1. UDP <=> dUDP. Reaction R02018. No gene is listed for this step.
2. dUDP <=> dUTP. Reaction R02331. No gene is listed for this step.
3. dUTP => dUMP. dUTP + H2O <=> dUMP + Diphosphate (R02100, EC 3.6.1.23). Catalysed by dUTP diphosphatase: dut (HCR03_11460).
4. dUMP => dTMP. 5,10-Methylenetetrahydrofolate + dUMP + NADPH + H+ <=> Tetrahydrofolate + dTMP + NADP+ (R06613, EC 2.1.1.148). Catalysed by thymidylate synthase (FAD): HCR03_03935.
5. dTMP => dTDP. ATP + dTMP <=> ADP + dTDP (R02094, EC 2.7.4.9). Catalysed by dTMP kinase: HCR03_03930.
6. dTDP <=> dTTP. Reaction R02093. No gene is listed for this step.

## Further reactions
- Adenosine => Inosine. Adenosine + H2O <=> Inosine + Ammonia (R01560, EC 3.5.4.4). Catalysed by purine-nucleoside/S-methyl-5'-thioadenosine phosphorylase / adenosine deaminase: pgeF (HCR03_19180).
- Inosine <=> Hypoxanthine. Inosine + Orthophosphate <=> Hypoxanthine + alpha-D-Ribose 1-phosphate (R01863, EC 2.4.2.1). Catalysed by purine-nucleoside phosphorylase: deoD (HCR03_07900); purine-nucleoside/S-methyl-5'-thioadenosine phosphorylase / adenosine deaminase: pgeF.
- Guanosine <=> Guanine. Guanosine + Orthophosphate <=> Guanine + alpha-D-Ribose 1-phosphate (R02147, EC 2.4.2.1). Catalysed by purine-nucleoside phosphorylase: deoD; purine-nucleoside/S-methyl-5'-thioadenosine phosphorylase / adenosine deaminase: pgeF.
- Adenine => Hypoxanthine. Adenine + H2O <=> Hypoxanthine + Ammonia (R01244, EC 3.5.4.2). Catalysed by adenine deaminase: ade (HCR03_19045).
- Hypoxanthine => IMP. IMP + Diphosphate <=> Hypoxanthine + 5-Phospho-alpha-D-ribose 1-diphosphate (R01132, EC 2.4.2.8). Catalysed by hypoxanthine phosphoribosyltransferase: hpt (HCR03_03635).
- dGTP => Deoxyguanosine. dGTP + H2O <=> Deoxyguanosine + Triphosphate (R01856, EC 3.1.5.1). Catalysed by dGTPase: HCR03_03025.
- dGMP => Deoxyguanosine. dGMP + H2O <=> Deoxyguanosine + Orthophosphate (R01968, EC 3.1.3.89). Catalysed by 5'-deoxynucleotidase: yfbR (HCR03_13340).
- Deoxyguanosine <=> Guanine. Deoxyguanosine + Orthophosphate <=> Guanine + 2-Deoxy-D-ribose 1-phosphate (R01969, EC 2.4.2.1). Catalysed by purine-nucleoside phosphorylase: deoD.
- Guanine => GMP. GMP + Diphosphate <=> Guanine + 5-Phospho-alpha-D-ribose 1-diphosphate (R01229, EC 2.4.2.8). Catalysed by hypoxanthine phosphoribosyltransferase: hpt.
- dGMP <=> dGDP. ATP + dGMP <=> ADP + dGDP (R02090, EC 2.7.4.8). Catalysed by guanylate kinase: gmk.
- Uracil => UMP. UMP + Diphosphate <=> Uracil + 5-Phospho-alpha-D-ribose 1-diphosphate (R00966, EC 2.4.2.9). Catalysed by uracil phosphoribosyltransferase: upp (HCR03_01855).
- Uridine => UMP. ATP + Uridine <=> ADP + UMP (R00964, EC 2.7.1.48). Catalysed by uridine kinase: HCR03_00950.
- Uridine => UMP. GTP + Uridine <=> GDP + UMP (R00968, EC 2.7.1.48). Catalysed by uridine kinase: HCR03_00950.
- Uridine <=> Uracil. Uridine + Orthophosphate <=> Uracil + alpha-D-Ribose 1-phosphate (R01876, EC 2.4.2.2). Catalysed by pyrimidine-nucleoside phosphorylase: HCR03_07935.
- Cytidine => CMP. ATP + Cytidine <=> ADP + CMP (R00513, EC 2.7.1.48). Catalysed by uridine kinase: HCR03_00950.
- CMP <=> CDP. ATP + CMP <=> ADP + CDP (R00512, EC 2.7.4.25). Catalysed by CMP/dCMP kinase: HCR03_02895.
- Cytidine => CMP. GTP + Cytidine <=> GDP + CMP (R00517, EC 2.7.1.48). Catalysed by uridine kinase: HCR03_00950.
- Cytidine <=> Cytosine. Cytidine + Orthophosphate <=> Cytosine + alpha-D-Ribose 1-phosphate (R02296, EC 2.4.2.2). Catalysed by pyrimidine-nucleoside phosphorylase: HCR03_07935.
- dCMP => dUMP. dCMP + H2O <=> dUMP + Ammonia (R01663, EC 3.5.4.12). Catalysed by dCMP deaminase: HCR03_06660.
- dUMP => dUDP. ATP + dUMP <=> ADP + dUDP (R02098, EC 2.7.4.9). Catalysed by dTMP kinase: HCR03_03930.
- dUMP => Deoxyuridine. dUMP + H2O <=> Deoxyuridine + Orthophosphate (R02102, EC 3.1.3.89). Catalysed by 5'-deoxynucleotidase: yfbR.
- dCMP => Deoxycytidine. dCMP + H2O <=> Deoxycytidine + Orthophosphate (R01664, EC 3.1.3.89). Catalysed by 5'-deoxynucleotidase: yfbR.
- dCMP <=> dCDP. ATP + dCMP <=> ADP + dCDP (R01665, EC 2.7.4.25). Catalysed by CMP/dCMP kinase: HCR03_02895.
- dCTP => dUTP. dCTP + H2O <=> dUTP + Ammonia (R02325, EC 3.5.4.13). Catalysed by dCTP deaminase: HCR03_17225.
- dTMP => Thymidine. dTMP + H2O <=> Thymidine + Orthophosphate (R01569, EC 3.1.3.89). Catalysed by 5'-deoxynucleotidase: yfbR.
- Thymidine <=> Thymine. Thymidine + Orthophosphate <=> Thymine + 2-Deoxy-D-ribose 1-phosphate (R01570, EC 2.4.2.2). Catalysed by pyrimidine-nucleoside phosphorylase: HCR03_07935.
- dTTP => dTMP. dTTP + H2O <=> dTMP + Diphosphate (R11323, EC 3.6.1.9, 3.6.1.-). Catalysed by nucleoside triphosphate diphosphatase: mazG (HCR03_00965); nucleoside triphosphate pyrophosphatase: maf (HCR03_11470).
- Adenosine <=> Adenine. Adenosine + Orthophosphate <=> Adenine + alpha-D-Ribose 1-phosphate (R01561, EC 2.4.2.1). Catalysed by purine-nucleoside phosphorylase: deoD; purine-nucleoside/S-methyl-5'-thioadenosine phosphorylase / adenosine deaminase: pgeF.
- Xanthine => Xanthosine 5'-phosphate. Xanthosine 5'-phosphate + Diphosphate <=> Xanthine + 5-Phospho-alpha-D-ribose 1-diphosphate (R02142, EC 2.4.2.8). Catalysed by hypoxanthine phosphoribosyltransferase: hpt.
- Xanthosine <=> Xanthine. Xanthosine + Orthophosphate <=> Xanthine + alpha-D-Ribose 1-phosphate (R02297, EC 2.4.2.1). Catalysed by purine-nucleoside phosphorylase: deoD.
- ATP => AMP. ATP + H2O <=> AMP + Diphosphate (R00087, EC 3.6.1.9). Catalysed by nucleoside triphosphate diphosphatase: mazG.
- ATP => dATP. ATP + Formate <=> dATP + CO2 + H2O (R11634, EC 1.1.98.6). Catalysed by ribonucleoside-triphosphate reductase (formate): HCR03_13280, HCR03_17235.
- GTP => GMP. GTP + H2O <=> GMP + Diphosphate (R00426, EC 3.6.1.9). Catalysed by nucleoside triphosphate diphosphatase: mazG.
- GTP => dGTP. GTP + Formate <=> dGTP + CO2 + H2O (R11633, EC 1.1.98.6). Catalysed by ribonucleoside-triphosphate reductase (formate): HCR03_13280, HCR03_17235.
- UTP => UMP. UTP + H2O <=> UMP + Diphosphate (R00662, EC 3.6.1.9, 3.6.1.-). Catalysed by nucleoside triphosphate diphosphatase: mazG; nucleoside triphosphate pyrophosphatase: maf.
- UTP => dUTP. UTP + Formate <=> dUTP + CO2 + H2O (R11635, EC 1.1.98.6). Catalysed by ribonucleoside-triphosphate reductase (formate): HCR03_13280, HCR03_17235.
- CTP => CMP. CTP + H2O <=> CMP + Diphosphate (R00515, EC 3.6.1.9, 3.6.1.-). Catalysed by nucleoside triphosphate diphosphatase: mazG; nucleoside triphosphate pyrophosphatase: maf.
- CTP => dCTP. CTP + Formate <=> dCTP + CO2 + H2O (R11636, EC 1.1.98.6). Catalysed by ribonucleoside-triphosphate reductase (formate): HCR03_13280, HCR03_17235.
- XTP => Xanthosine 5'-phosphate. XTP + H2O <=> Xanthosine 5'-phosphate + Diphosphate (R02720, EC 3.6.1.66). Catalysed by XTP/dITP diphosphohydrolase: rdgB (HCR03_02120).
- dITP => 2'-Deoxyinosine 5'-phosphate. dITP + H2O <=> 2'-Deoxyinosine 5'-phosphate + Diphosphate (R03531, EC 3.6.1.66). Catalysed by XTP/dITP diphosphohydrolase: rdgB.
- 2'-Deoxyinosine 5'-phosphate => Deoxyinosine. 2'-Deoxyinosine 5'-phosphate + H2O <=> Deoxyinosine + Orthophosphate (R12958, EC 3.1.3.89). Catalysed by 5'-deoxynucleotidase: yfbR.
- Deoxyinosine <=> Hypoxanthine. Deoxyinosine + Orthophosphate <=> Hypoxanthine + 2-Deoxy-D-ribose 1-phosphate (R02748, EC 2.4.2.1). Catalysed by purine-nucleoside phosphorylase: deoD.
- dAMP <=> dADP. ATP + dAMP <=> ADP + dADP (R01547, EC 2.7.4.3). Catalysed by adenylate kinase: HCR03_10345.
- dAMP => Deoxyadenosine. dAMP + H2O <=> Deoxyadenosine + Orthophosphate (R02088, EC 3.1.3.89). Catalysed by 5'-deoxynucleotidase: yfbR.
- Deoxyadenosine <=> Adenine. Deoxyadenosine + Orthophosphate <=> Adenine + 2-Deoxy-D-ribose 1-phosphate (R02557, EC 2.4.2.1). Catalysed by purine-nucleoside phosphorylase: deoD.
